One subsystem of AGORA 1.03 Parabacteroides gordonii DSM 23371, a genome-scale metabolic model of Parabacteroides gordonii DSM 23371: 6 reactions and 10 genes.

reaction | equation | compartment | EC | gene rule | PMID
Myo-inositol-1-phosphate isomerase | 1D-myo-inositol 1-phosphate(2-) <=> D-Glucose 6-phosphate | cytosol | - | g.207225.CDS.3732 | -
Myo-Inositol 1-Phosphatase | H2O + 1D-myo-inositol 1-phosphate(2-) => myo-inositol + phosphate | cytosol | 3.1.3.25 | g.207225.CDS.2847 | -
inositol 2 dehydrogenase | myo-inositol + NAD+ => 2-Inosose + H+ + NADH | cytosol | 1.1.1.18 | g.207225.CDS.3526 or g.207225.CDS.1935 or g.207225.CDS.1070 or g.207225.CDS.3592 or g.207225.CDS.2313 or g.207225.CDS.3314 or g.207225.CDS.2562 | -
2-Inosose dehydratase | 2-Inosose => D-2,3-Diketo 4-deoxy-epi-inositol + H2O | cytosol | 4.2.1.44 | g.207225.CDS.4109 | -
Myo-Inositol 3-Phosphatase | H2O + 1D-myo-inositol 3-phosphate(2-) => myo-inositol + phosphate | cytosol | 3.1.3.25 | g.207225.CDS.2847 | -
Myo-Inositol 4-Phosphatase | H2O + 1D-myo-inositol 4-phosphate(2-) => myo-inositol + phosphate | cytosol | 3.1.3.25 | g.207225.CDS.2847 | -

Subsystem: Inositol phosphate metabolism